One subsystem of KBase model GCF_000215105.1, a genome-scale metabolic model of Isoptericola variabilis 225: 3 reactions and 3 genes.
The model file names no subsystems; reactions are grouped by the subsystem or pathway that their identifiers have in BiGG, VMH, KEGG or MetaCyc, so a group may be only a fragment of its pathway.

1. 1D-myo-Inositol 1-phosphate phosphohydrolase, EC 3.1.3.25
   H2O + Inositol 1-phosphate → Phosphate + L-Inositol  (cytosol)
   Genes: ISOVA_RS09005

2. myo-Inositol-1-phosphate synthase
   Inositol 1-phosphate ⇌ D-glucose-6-phosphate  (cytosol)
   Genes: ISOVA_RS15135 and ISOVA_RS10905

3. 1D-myo-Inositol 4-phosphate phosphohydrolase, EC 3.1.3.25
   H2O + Inositol 4-phosphate → Phosphate + L-Inositol  (cytosol)
   Genes: ISOVA_RS09005

Genes: ISOVA_RS09005, ISOVA_RS15135, ISOVA_RS10905

Subsystem: Inositol phosphate metabolism